One subsystem of YT_bin_42_pep (JianfengLiu1/Biohydrogen_GEMs_iMeta), a genome-scale metabolic model of an organism or community that the file does not name: 4 reactions and 4 genes.
The model file names no subsystems; reactions are grouped by the subsystem or pathway that their identifiers have in BiGG, VMH, KEGG or MetaCyc, so a group may be only a fragment of its pathway.

reaction | equation | compartment | EC | gene rule | PMID
2-dehydro-3-deoxy-phosphogluconate aldolase | 4 Hydroxy 2 oxoglutarate <=> Glyoxylate + Pyruvate | cytosol | 4.1.3.16, 4.1.3.42 | YT_bin_42_GM000393 or YT_bin_42_GM001822 | -
Glyoxylate dehydrogenase | Glyoxylate + H2O + O2 => Hydrogen peroxide + H+ + Oxalate | cytosol | 1.2.3.5 | YT_bin_42_GM000843 | -
Serine-glyoxilate aminotransferase | Glyoxylate + L-Serine <=> Glycine + Hydroxypyruvate | cytosol | 2.6.1.45 | - | -
(3R)-3-Hydroxybutanoyl-CoA hydro-lyase | (R)-3-Hydroxybutyryl-CoA <=> Crotonoyl-CoA + H2O | cytosol | 4.2.1.55 | YT_bin_42_GM000903 | -

Genes: YT_bin_42_GM000393, YT_bin_42_GM001822, YT_bin_42_GM000843, YT_bin_42_GM000903

Subsystem: Glyoxylate and dicarboxylate metabolism